phytyl diphosphate biosynthesis in an organism or community that the file does not name
Subsystem of model.sbml (mishakula-group/BioEMMA_article), a genome-scale metabolic model of an organism or community that the file does not name. It holds 3 reactions and 3 genes.
The model file names no subsystems; reactions are grouped by the subsystem or pathway that their identifiers have in BiGG, VMH, KEGG or MetaCyc, so a group may be only a fragment of its pathway.

1. RXN-7658 (rxn24354_c), EC 1.3.1.-
   NADPH + H+ + Geranylgeranyl diphosphate ⇌ NADP + Dihydrogeranylgeranyl diphosphate  (cytosol)
   Genes: plt:Plut_0016 or cpat:CLPA_c27280 or cij:WG74_05085

2. RXN-7659 (rxn24355_c), EC 1.3.1.-
   NADPH + H+ + Dihydrogeranylgeranyl diphosphate ⇌ NADP + Tetrahydrogeranylgeranyl diphosphate  (cytosol)
   Genes: plt:Plut_0016 or cpat:CLPA_c27280 or cij:WG74_05085

3. RXN-7660 (rxn24356_c), EC 1.3.1.-
   NADPH + H+ + Tetrahydrogeranylgeranyl diphosphate ⇌ NADP + Phytyl diphosphate  (cytosol)
   Genes: plt:Plut_0016 or cpat:CLPA_c27280 or cij:WG74_05085